One subsystem of Lactobacillus buchneri NRRL B-30929 (jmcamza/biotech-strains-gems), a genome-scale metabolic model of an organism or community that the file does not name: 31 reactions.
The model file names no subsystems; reactions are grouped by the subsystem or pathway that their identifiers have in BiGG, VMH, KEGG or MetaCyc, so a group may be only a fragment of its pathway.

reaction | equation | compartment | EC | gene rule | PMID
(R)-Propane-1,2-diol transport via diffusion (extracellular to periplasm) | (R)-Propane-1,2-diol [extracellular space] <-> (R)-Propane-1,2-diol [periplasm] | several | - | - | -
LalaDgluMdap (tripeptide) transport via diffusion (extracellular to periplasm) | L-alanine-D-glutamate-meso-2,6-diaminoheptanedioate [extracellular space] <-> L-alanine-D-glutamate-meso-2,6-diaminoheptanedioate [periplasm] | several | - | - | -
LalaDgluMdapDala (pentapeptide) transport via diffusion (extracellular to periplasm) | L-alanine-D-glutamate-meso-2,6-diaminoheptanedioate-D-alanine [extracellular space] <-> L-alanine-D-glutamate-meso-2,6-diaminoheptanedioate-D-alanine [periplasm] | several | - | - | -
5-Dehydro-D-gluconate transport via diffusion (extracellular to periplasm) | 5-Dehydro-D-gluconate [extracellular space] <-> 5-Dehydro-D-gluconate [periplasm] | several | - | - | -
Alpha-ketoglutarate transport via diffusion (extracellular to periplasm) | 2-Oxoglutarate [extracellular space] <-> 2-Oxoglutarate [periplasm] | several | - | - | -
D-alanyl-D-alanine (DalaDala) transport via diffusion (extracellular to periplasm) | D-Alanyl-D-alanine [extracellular space] <-> D-Alanyl-D-alanine [periplasm] | several | - | - | -
L-alanine transport via diffusion (extracellular to periplasm) | L-Alanine [extracellular space] <-> L-Alanine [periplasm] | several | - | - | -
GlcNAc-anhMurNAc transport via diffusion (extracellular to periplasm) | N-Acetyl-D-glucosamine(anhydrous)N-Acetylmuramic acid [extracellular space] <-> N-Acetyl-D-glucosamine(anhydrous)N-Acetylmuramic acid [periplasm] | several | - | - | -
Arsenite transport via diffusion (extracellular to periplasm) | Arsenite [extracellular space] <-> Arsenite [periplasm] | several | - | - | -
L-aspartate transport via diffusion (extracellular to periplasm) | L-Aspartate [extracellular space] <-> L-Aspartate [periplasm] | several | - | - | -
Beta-alanine transport via diffusion (extracellular to periplasm) | Beta-Alanine [extracellular space] <-> Beta-Alanine [periplasm] | several | - | - | -
Calcium (Ca+2) transport via diffusion (extracellular to periplasm) | Calcium [extracellular space] <-> Calcium [periplasm] | several | 3.6.3.8 | - | -
Cadmium (Cd+2) transport via diffusion (extracellular to periplasm) | Cadmium [extracellular space] <-> Cadmium [periplasm] | several | - | - | -
Chloride (Cl-1) transport via diffusion (extracellular to periplasm) | Chloride [extracellular space] <-> Chloride [periplasm] | several | - | - | -
Copper (Cu+1) transport via diffusion (extracellular to periplasm) | Cu+ [extracellular space] <-> Cu+ [periplasm] | several | - | - | -
Deoxyribose transport via diffusion extracellular to periplasm | Deoxyribose [extracellular space] <-> Deoxyribose [periplasm] | several | - | - | -
D-serine transport via diffusion (extracellular to periplasm) | D-Serine [extracellular space] <-> D-Serine [periplasm] | several | - | - | -
Iron (II) transport via diffusion (extracellular to periplasm) | Fe2+ [extracellular space] <-> Fe2+ [periplasm] | several | - | - | -
Glycine transport via diffusion (extracellular to periplasm) | Glycine [extracellular space] <-> Glycine [periplasm] | several | - | - | -
H2O transport via diffusion (extracellular to periplasm) | H2O [extracellular space] <-> H2O [periplasm] | several | - | none (spontaneous) | -
H2s transport via diffusion (extracellular to periplasm) | Hydrogen sulfide [extracellular space] <-> Hydrogen sulfide [periplasm] | several | - | - | -
Hypoxanthine transport via diffusion (extracellular to periplasm) | Hypoxanthine [extracellular space] <-> Hypoxanthine [periplasm] | several | - | - | -
L-idonate transport via diffusion (extracellular to periplasm) | L-Idonate [extracellular space] <-> L-Idonate [periplasm] | several | - | - | -
L-lysine transport via diffusion (extracellular to periplasm) | L-Lysine [extracellular space] <-> L-Lysine [periplasm] | several | - | - | -
Magnesium (Mg+2) transport via diffusion (extracellular to periplasm) | Magnesium [extracellular space] <-> Magnesium [periplasm] | several | - | - | -
Ammonia transport via diffusion (extracellular to periplasm) | Ammonium [extracellular space] <-> Ammonium [periplasm] | several | - | none (spontaneous) | -
Phosphate transport via diffusion (extracellular to periplasm) | Phosphate [extracellular space] <-> Phosphate [periplasm] | several | - | - | -
Putrescine transport via diffusion (extracellular to periplasm) | Putrescine [extracellular space] <-> Putrescine [periplasm] | several | - | - | -
D-xylose transport via diffusion (extracellular to periplasm) | D-Xylose [extracellular space] <-> D-Xylose [periplasm] | several | - | - | -
Zinc (Zn+2) transport via diffusion (extracellular to periplasm) | Zinc [extracellular space] <-> Zinc [periplasm] | several | - | - | -
Copper (Cu+2) transport via diffusion (extracellular to periplasm) | Cu2+ [extracellular space] <-> Cu2+ [periplasm] | several | - | - | -

Subsystem: Transport, Outer Membrane Porin